Pathway: Microbial metabolism in diverse environments - Faecalibacter bovis
KEGG pathway fbo01120
Organism: Faecalibacter bovis (Prokaryotes > Bacteria > Bacteroidota > Faecalibacter)
Genes are placed on KEGG's reference pathway by orthology. The organism may not use every step.
Class: Pathway map

Pentose phosphate pathway, non-oxidative phase, fructose-6P => ribose-5P (module M00007, complete in this genome):
(1) D-Fructose 6-phosphate + D-Glyceraldehyde 3-phosphate <=> D-Erythrose 4-phosphate + D-Xylulose 5-phosphate (R01067, EC 2.2.1.1). Catalysed by transketolase: J9309_02095, J9309_02105.
(2) D-Erythrose 4-phosphate + D-Fructose 6-phosphate <=> Sedoheptulose 7-phosphate + D-Glyceraldehyde 3-phosphate. Sedoheptulose 7-phosphate + D-Glyceraldehyde 3-phosphate <=> D-Erythrose 4-phosphate + D-Fructose 6-phosphate (R08575, EC 2.2.1.2). Catalysed by transaldolase: fsa (J9309_11155).
(3) Sedoheptulose 7-phosphate + D-Glyceraldehyde 3-phosphate <=> D-Ribose 5-phosphate + D-Xylulose 5-phosphate (R01641, EC 2.2.1.1). Catalysed by transketolase: J9309_02095, J9309_02105.
(4) D-Xylulose 5-phosphate <=> D-Ribulose 5-phosphate. D-Ribulose 5-phosphate <=> D-Xylulose 5-phosphate (R01529, EC 5.1.3.1). Catalysed by ribulose-phosphate 3-epimerase: J9309_03165.
(5) D-Ribulose 5-phosphate <=> D-Ribose 5-phosphate. D-Ribose 5-phosphate <=> D-Ribulose 5-phosphate (R01056, EC 5.3.1.6). Catalysed by ribose 5-phosphate isomerase B: rpiB (J9309_04945).

Reductive pentose phosphate cycle (Calvin cycle) (module M00165, partly present):
(1) CO2 + D-Ribulose 1,5-bisphosphate <=> 3-Phospho-D-glycerate. Reaction R00024. No gene is listed for this step.
(2) 3-Phospho-D-glycerate <=> 3-Phospho-D-glyceroyl phosphate. ATP + 3-Phospho-D-glycerate <=> ADP + 3-Phospho-D-glyceroyl phosphate (R01512, EC 2.7.2.3). Catalysed by phosphoglycerate kinase: J9309_04940.
(3) 3-Phospho-D-glyceroyl phosphate <=> D-Glyceraldehyde 3-phosphate. D-Glyceraldehyde 3-phosphate + Orthophosphate + NAD+ <=> 3-Phospho-D-glyceroyl phosphate + NADH + H+ (R01061, EC 1.2.1.12). Catalysed by glyceraldehyde 3-phosphate dehydrogenase (phosphorylating): J9309_08255, gap (J9309_13520).
(4) D-Glyceraldehyde 3-phosphate <=> Glycerone phosphate (R01015, EC 5.3.1.1). Catalysed by triosephosphate isomerase (TIM): J9309_07880.
(5) D-Glyceraldehyde 3-phosphate + Glycerone phosphate <=> D-Fructose 1,6-bisphosphate. D-Fructose 1,6-bisphosphate <=> Glycerone phosphate + D-Glyceraldehyde 3-phosphate (R01068, EC 4.1.2.13). Catalysed by fructose-bisphosphate aldolase, class II: fbaA (J9309_02255).
(6) D-Fructose 1,6-bisphosphate <=> D-Fructose 6-phosphate. D-Fructose 1,6-bisphosphate + H2O <=> D-Fructose 6-phosphate + Orthophosphate (R00762, EC 3.1.3.11). Catalysed by fructose-1,6-bisphosphatase I: fbp (J9309_04295).
(7) D-Fructose 6-phosphate + D-Glyceraldehyde 3-phosphate <=> D-Erythrose 4-phosphate + D-Xylulose 5-phosphate. Reaction R01067 (J9309_02095, J9309_02105), as in step 1 of module M00007.
(8) D-Erythrose 4-phosphate + Glycerone phosphate <=> Sedoheptulose 1,7-bisphosphate. Sedoheptulose 1,7-bisphosphate <=> Glycerone phosphate + D-Erythrose 4-phosphate (R01829, EC 4.1.2.13). Catalysed by fructose-bisphosphate aldolase, class II: fbaA.
(9) From the product of step 7: D-Erythrose 4-phosphate + D-Fructose 6-phosphate <=> Sedoheptulose 7-phosphate + D-Glyceraldehyde 3-phosphate. Reaction R08575 (fsa), as in step 2 of module M00007.
(10) From the product of step 8: Sedoheptulose 1,7-bisphosphate <=> Sedoheptulose 7-phosphate. Reaction R01845. No gene is listed for this step.
(11) Sedoheptulose 7-phosphate + D-Glyceraldehyde 3-phosphate <=> D-Ribose 5-phosphate + D-Xylulose 5-phosphate. Reaction R01641 (J9309_02095, J9309_02105), as in step 3 of module M00007.
(12) D-Ribose 5-phosphate <=> D-Ribulose 5-phosphate. Reaction R01056 (rpiB), as in step 5 of module M00007.
(13) From the product of step 11: D-Xylulose 5-phosphate <=> D-Ribulose 5-phosphate. Reaction R01529 (J9309_03165), as in step 4 of module M00007.
(14) D-Ribulose 5-phosphate <=> D-Ribulose 1,5-bisphosphate. Reaction R01523. No gene is listed for this step.

Phenylacetate degradation, phenylaxetate => acetyl-CoA/succinyl-CoA (module M00878, partly present):
(1) Phenylacetic acid <=> Phenylacetyl-CoA. ATP + Phenylacetic acid + CoA <=> AMP + Diphosphate + Phenylacetyl-CoA (R02539, EC 6.2.1.30). Catalysed by phenylacetate-CoA ligase: J9309_12070.
(2) Phenylacetyl-CoA <=> 2-(1,2-Epoxy-1,2-dihydrophenyl)acetyl-CoA. Phenylacetyl-CoA + Oxygen + NADPH + H+ <=> 2-(1,2-Epoxy-1,2-dihydrophenyl)acetyl-CoA + H2O + NADP+ (R09838, EC 1.14.13.149). Catalysed by ring-1,2-phenylacetyl-CoA epoxidase subunit PaaA: paaA (J9309_12055); ring-1,2-phenylacetyl-CoA epoxidase subunit PaaB: paaB (J9309_12050); ring-1,2-phenylacetyl-CoA epoxidase subunit PaaC: paaC (J9309_12045); ring-1,2-phenylacetyl-CoA epoxidase subunit PaaD: paaJ (J9309_12040); ring-1,2-phenylacetyl-CoA epoxidase subunit PaaE: paaK (J9309_12060), J9309_12420.
(3) 2-(1,2-Epoxy-1,2-dihydrophenyl)acetyl-CoA <=> 2-Oxepin-2(3H)-ylideneacetyl-CoA (R09837, EC 5.3.3.18). Catalysed by 2-(1,2-epoxy-1,2-dihydrophenyl)acetyl-CoA isomerase: J9309_12035.
(4) 2-Oxepin-2(3H)-ylideneacetyl-CoA <=> 3-Oxo-5,6-dehydrosuberyl-CoA semialdehyde. 2-Oxepin-2(3H)-ylideneacetyl-CoA + H2O <=> 3-Oxo-5,6-dehydrosuberyl-CoA semialdehyde (R09836, EC 3.3.2.12). Catalysed by oxepin-CoA hydrolase / 3-oxo-5,6-dehydrosuberyl-CoA semialdehyde dehydrogenase: paaZ (J9309_12010).
(5) 3-Oxo-5,6-dehydrosuberyl-CoA semialdehyde <=> 3-Oxo-5,6-dehydrosuberyl-CoA. 3-Oxo-5,6-dehydrosuberyl-CoA semialdehyde + NADP+ + H2O <=> 3-Oxo-5,6-dehydrosuberyl-CoA + NADPH + H+ (R09820, EC 1.2.1.91). Catalysed by oxepin-CoA hydrolase / 3-oxo-5,6-dehydrosuberyl-CoA semialdehyde dehydrogenase: paaZ.
(6) 3-Oxo-5,6-dehydrosuberyl-CoA <=> 5-Carboxy-2-pentenoyl-CoA. 3-Oxo-5,6-dehydrosuberyl-CoA + CoA <=> 5-Carboxy-2-pentenoyl-CoA + Acetyl-CoA (R09839, EC 2.3.1.223). Catalysed by 2-(1,2-epoxy-1,2-dihydrophenyl)acetyl-CoA isomerase: J9309_12035.
(7) 5-Carboxy-2-pentenoyl-CoA <=> (3S)-3-Hydroxyadipyl-CoA. 5-Carboxy-2-pentenoyl-CoA + H2O <=> (3S)-3-Hydroxyadipyl-CoA (R06942, EC 4.2.1.17). Catalysed by 3-hydroxyacyl-CoA dehydrogenase / enoyl-CoA hydratase / 3-hydroxybutyryl-CoA epimerase: J9309_08845.
(8) (3S)-3-Hydroxyadipyl-CoA <=> 3-Oxoadipyl-CoA. (3S)-3-Hydroxyadipyl-CoA + NAD+ <=> 3-Oxoadipyl-CoA + NADH + H+ (R06941, EC 1.1.1.157, 1.1.1.35). Catalysed by 3-hydroxybutyryl-CoA dehydrogenase: J9309_03055, J9309_12030; 3-hydroxyacyl-CoA dehydrogenase / enoyl-CoA hydratase / 3-hydroxybutyryl-CoA epimerase: J9309_08845.
(9) 3-Oxoadipyl-CoA <=> Succinyl-CoA. Succinyl-CoA + Acetyl-CoA <=> CoA + 3-Oxoadipyl-CoA (R00829, EC 2.3.1.16, 2.3.1.174). Catalysed by acetyl-CoA acyltransferase: J9309_07820; 3-oxoadipyl-CoA thiolase: pcaF (J9309_12020).

Pentose phosphate pathway (Pentose phosphate cycle) (module M00004, partly present):
(1) beta-D-Glucose 6-phosphate <=> D-Glucono-1,5-lactone 6-phosphate. Reaction R02736 or R10907. No gene is listed for this step.
(2) D-Glucono-1,5-lactone 6-phosphate <=> 6-Phospho-D-gluconate. Reaction R02035. No gene is listed for this step.
(3) 6-Phospho-D-gluconate <=> D-Ribulose 5-phosphate. Reaction R01528 or R10221. No gene is listed for this step.
(4) D-Ribulose 5-phosphate <=> D-Xylulose 5-phosphate. Reaction R01529 (J9309_03165), as in step 4 of module M00007.
(5) From the product of step 3: D-Ribulose 5-phosphate <=> D-Ribose 5-phosphate. Reaction R01056 (rpiB), as in step 5 of module M00007.
(6) D-Ribose 5-phosphate + D-Xylulose 5-phosphate <=> Sedoheptulose 7-phosphate + D-Glyceraldehyde 3-phosphate. Reaction R01641 (J9309_02095, J9309_02105), as in step 3 of module M00007.
(7) Sedoheptulose 7-phosphate + D-Glyceraldehyde 3-phosphate <=> D-Erythrose 4-phosphate + D-Fructose 6-phosphate. Reaction R08575 (fsa), as in step 2 of module M00007.
(8) D-Erythrose 4-phosphate + D-Xylulose 5-phosphate <=> D-Fructose 6-phosphate + D-Glyceraldehyde 3-phosphate. Reaction R01067 (J9309_02095, J9309_02105), as in step 1 of module M00007.
(9) D-Fructose 6-phosphate <=> alpha-D-Glucose 6-phosphate. alpha-D-Glucose 6-phosphate <=> D-Fructose 6-phosphate (R13199, EC 5.3.1.9). Catalysed by glucose-6-phosphate isomerase: pgi (J9309_04615).
(10) alpha-D-Glucose 6-phosphate <=> beta-D-Glucose 6-phosphate (R02739, EC 5.3.1.9). Catalysed by glucose-6-phosphate isomerase: pgi.

Further reactions:
- Acetyl-CoA <=> Malonyl-CoA. ATP + Acetyl-CoA + HCO3- <=> ADP + Orthophosphate + Malonyl-CoA (R00742, EC 6.4.1.2). Catalysed by acetyl-CoA carboxylase, biotin carboxylase subunit: accC (J9309_01700); acetyl-CoA carboxylase carboxyl transferase subunit alpha: J9309_00505; acetyl-CoA carboxylase carboxyl transferase subunit beta: accD (J9309_02260); acetyl-CoA carboxylase biotin carboxyl carrier protein: accB (J9309_01695).
- 3-Hydroxypropionyl-CoA <=> Propenoyl-CoA. 3-Hydroxypropionyl-CoA <=> Propenoyl-CoA + H2O (R03045, EC 4.2.1.17). Catalysed by 3-hydroxyacyl-CoA dehydrogenase / enoyl-CoA hydratase / 3-hydroxybutyryl-CoA epimerase: J9309_08845.
- Propanoyl-CoA <=> (S)-Methylmalonyl-CoA. ATP + Propanoyl-CoA + HCO3- <=> ADP + Orthophosphate + (S)-Methylmalonyl-CoA (R01859, EC 6.4.1.3). Catalysed by propionyl-CoA carboxylase alpha subunit: J9309_08825.
- (S)-Methylmalonyl-CoA <=> (R)-Methylmalonyl-CoA. (R)-Methylmalonyl-CoA <=> (S)-Methylmalonyl-CoA (R02765, EC 5.1.99.1). Catalysed by methylmalonyl-CoA/ethylmalonyl-CoA epimerase: mce (J9309_08515).
- (R)-Methylmalonyl-CoA <=> Succinyl-CoA (R00833, EC 5.4.99.2). Catalysed by methylmalonyl-CoA mutase: scpA (J9309_05795), J9309_13440.
- Succinate <=> Fumarate. Quinone + Succinate <=> Hydroquinone + Fumarate (R02164, EC 1.3.5.1). Catalysed by succinate dehydrogenase flavoprotein subunit: J9309_13135; succinate dehydrogenase iron-sulfur subunit: J9309_13130; succinate dehydrogenase cytochrome b subunit: J9309_13140.
- Fumarate <=> (S)-Malate. (S)-Malate <=> Fumarate + H2O (R01082, EC 4.2.1.2). Catalysed by fumarate hydratase, class II: fumC (J9309_11845).
- Crotonoyl-CoA <=> (S)-3-Hydroxybutanoyl-CoA. (S)-3-Hydroxybutanoyl-CoA <=> Crotonoyl-CoA + H2O (R03026, EC 4.2.1.17). Catalysed by 3-hydroxyacyl-CoA dehydrogenase / enoyl-CoA hydratase / 3-hydroxybutyryl-CoA epimerase: J9309_08845.
- (S)-3-Hydroxybutanoyl-CoA <=> Acetoacetyl-CoA. (S)-3-Hydroxybutanoyl-CoA + NAD+ <=> Acetoacetyl-CoA + NADH + H+ (R01975, EC 1.1.1.35). Catalysed by 3-hydroxyacyl-CoA dehydrogenase / enoyl-CoA hydratase / 3-hydroxybutyryl-CoA epimerase: J9309_08845; 3-hydroxyacyl-CoA dehydrogenase: J9309_07810.
- Acetoacetyl-CoA <=> Acetyl-CoA. 2 Acetyl-CoA <=> CoA + Acetoacetyl-CoA (R00238, EC 2.3.1.16, 2.3.1.9). Catalysed by acetyl-CoA C-acetyltransferase: J9309_00500, J9309_08840; acetyl-CoA acyltransferase: J9309_07820.
- Pyruvate <=> Oxaloacetate. ATP + Pyruvate + HCO3- <=> ADP + Orthophosphate + Oxaloacetate (R00344, EC 6.4.1.1). Catalysed by pyruvate carboxylase: J9309_13030.
- Succinate <=> Succinyl-CoA. ATP + Succinate + CoA <=> ADP + Orthophosphate + Succinyl-CoA (R00405, EC 6.2.1.5). Catalysed by succinyl-CoA synthetase alpha subunit: sucD (J9309_08885); succinyl-CoA synthetase beta subunit: sucC (J9309_07035).
- 2-Oxoglutarate <=> Isocitrate. Isocitrate + NADP+ <=> 2-Oxoglutarate + CO2 + NADPH + H+ (R00267, EC 1.1.1.42). Catalysed by isocitrate dehydrogenase: J9309_03875.
- Isocitrate <=> cis-Aconitate. Isocitrate <=> cis-Aconitate + H2O (R01900, EC 4.2.1.3). Catalysed by aconitate hydratase 2 / 2-methylisocitrate dehydratase: J9309_04270; aconitate hydratase A / 2-methylisocitrate dehydratase: J9309_04265.
- cis-Aconitate <=> Citrate. Citrate <=> cis-Aconitate + H2O (R01325, EC 4.2.1.3). Catalysed by aconitate hydratase 2 / 2-methylisocitrate dehydratase: J9309_04270; aconitate hydratase A / 2-methylisocitrate dehydratase: J9309_04265.
- (2S)-Ethylmalonyl-CoA <=> (2R)-Ethylmalonyl-CoA (R09979, EC 5.1.99.1). Catalysed by methylmalonyl-CoA/ethylmalonyl-CoA epimerase: mce.
- Oxaloacetate + Acetyl-CoA <=> Citrate. Citrate + CoA <=> Acetyl-CoA + H2O + Oxaloacetate (R00351, EC 2.3.3.1). Catalysed by citrate synthase: J9309_07965.
- Isocitrate <=> Oxalosuccinate. Isocitrate + NADP+ <=> Oxalosuccinate + NADPH + H+ (R01899, EC 1.1.1.42). Catalysed by isocitrate dehydrogenase: J9309_03875.
- Oxalosuccinate <=> 2-Oxoglutarate. Oxalosuccinate <=> 2-Oxoglutarate + CO2 (R00268, EC 1.1.1.42). Catalysed by isocitrate dehydrogenase: J9309_03875.
- 2-Oxoglutarate <=> L-Glutamate. L-Glutamate + NADP+ + H2O <=> 2-Oxoglutarate + Ammonia + NADPH + H+ (R00248, EC 1.4.1.4). Catalysed by glutamate dehydrogenase (NADP+): gdhA (J9309_07775).
- 5-Oxopentanoate <=> Glutarate. 5-Oxopentanoate + NAD+ + H2O <=> Glutarate + NADH + H+ (R02401, EC 1.2.1.20). Catalysed by succinate-semialdehyde dehydrogenase / glutarate-semialdehyde dehydrogenase: J9309_00515.
- Glutaryl-CoA <=> Crotonoyl-CoA. Glutaryl-CoA + Electron-transferring flavoprotein <=> Crotonoyl-CoA + Reduced electron-transferring flavoprotein + CO2 (R02488, EC 1.3.8.6). Catalysed by glutaryl-CoA dehydrogenase: J9309_13240.
- L-2-Aminoadipate 6-semialdehyde <=> L-2-Aminoadipate (R13037). Catalysed by L-aminoadipate-semialdehyde dehydrogenase: J9309_13235.
- Glycine <=> L-Serine. 5,10-Methylenetetrahydrofolate + Glycine + H2O <=> Tetrahydrofolate + L-Serine (R00945, EC 2.1.2.1). Catalysed by glycine hydroxymethyltransferase: J9309_03255.
- Hydroxypyruvate <=> D-Glycerate. D-Glycerate + NAD+ <=> Hydroxypyruvate + NADH + H+ (R01388, EC 1.1.1.81). Catalysed by glyoxylate/hydroxypyruvate reductase: J9309_12920.
- 2-Phospho-D-glycerate <=> Phosphoenolpyruvate. 2-Phospho-D-glycerate <=> Phosphoenolpyruvate + H2O (R00658, EC 4.2.1.11). Catalysed by enolase 1/2/3: eno (J9309_07960).
- Coenzyme M 7-mercaptoheptanoylthreonine-phosphate heterodisulfide <=> Coenzyme B + Coenzyme M. Coenzyme M 7-mercaptoheptanoylthreonine-phosphate heterodisulfide + Dihydromethanophenazine <=> Coenzyme B + Coenzyme M + Methanophenazine (R04540, EC 1.8.98.1). Catalysed by heterodisulfide reductase subunit D: J9309_01640.
- Acetate <=> Acetyl-CoA. ATP + Acetate + CoA <=> AMP + Diphosphate + Acetyl-CoA (R00235, EC 6.2.1.1). Catalysed by acetyl-CoA synthetase: acs (J9309_01285).
- 10-Formyltetrahydrofolate <=> 5,10-Methenyltetrahydrofolate. 5,10-Methenyltetrahydrofolate + H2O <=> 10-Formyltetrahydrofolate + H+ (R01655, EC 3.5.4.9). Catalysed by methylenetetrahydrofolate dehydrogenase (NADP+) / methenyltetrahydrofolate cyclohydrolase: J9309_04600.
- 5,10-Methenyltetrahydrofolate <=> 5,10-Methylenetetrahydrofolate. 5,10-Methylenetetrahydrofolate + NADP+ <=> 5,10-Methenyltetrahydrofolate + NADPH (R01220, EC 1.5.1.5). Catalysed by methylenetetrahydrofolate dehydrogenase (NADP+) / methenyltetrahydrofolate cyclohydrolase: J9309_04600.
- 5,10-Methylenetetrahydrofolate <=> 5-Methyltetrahydrofolate. 5-Methyltetrahydrofolate + NAD+ <=> 5,10-Methylenetetrahydrofolate + NADH + H+ (R07168, EC 1.5.1.54). Catalysed by methylenetetrahydrofolate reductase (NADH): metF (J9309_11490).
- L-Aspartate <=> 4-Phospho-L-aspartate. ATP + L-Aspartate <=> ADP + 4-Phospho-L-aspartate (R00480, EC 2.7.2.4). Catalysed by aspartate kinase: J9309_04290.
- 4-Phospho-L-aspartate <=> L-Aspartate 4-semialdehyde. L-Aspartate 4-semialdehyde + Orthophosphate + NADP+ <=> 4-Phospho-L-aspartate + NADPH + H+ (R02291, EC 1.2.1.11). Catalysed by aspartate-semialdehyde dehydrogenase: J9309_04860.
- D-Fructose 6-phosphate <=> D-Fructose 1,6-bisphosphate. ATP + D-Fructose 6-phosphate <=> ADP + D-Fructose 1,6-bisphosphate (R00756, EC 2.7.1.11). Catalysed by 6-phosphofructokinase 1: pfkA (J9309_13515).
- Oxaloacetate <=> Phosphoenolpyruvate. ATP + Oxaloacetate <=> ADP + Phosphoenolpyruvate + CO2 (R00341, EC 4.1.1.49). Catalysed by phosphoenolpyruvate carboxykinase (ATP): pckA (J9309_05180).
- Sulfite <=> Hydrogen sulfide. Hydrogen sulfide + 3 NADP+ + 3 H2O <=> Sulfite + 3 NADPH + 3 H+ (R00858, EC 1.8.1.2). Catalysed by sulfite reductase (NADPH) flavoprotein alpha-component: J9309_03640.
- (Z)-But-2-ene-1,2,3-tricarboxylate <=> (2S,3R)-3-Hydroxybutane-1,2,3-tricarboxylate. (2S,3R)-3-Hydroxybutane-1,2,3-tricarboxylate <=> (Z)-But-2-ene-1,2,3-tricarboxylate + H2O (R04425, EC 4.2.1.99). Catalysed by aconitate hydratase 2 / 2-methylisocitrate dehydratase: J9309_04270; aconitate hydratase A / 2-methylisocitrate dehydratase: J9309_04265.
- (S)-Malate <=> Oxaloacetate. (S)-Malate + Quinone <=> Oxaloacetate + Hydroquinone (R00361, EC 1.1.5.4). Catalysed by malate dehydrogenase (quinone): mqo (J9309_02535).
- Acetaldehyde <=> Acetate. Acetaldehyde + NAD+ + H2O <=> Acetate + NADH + H+ (R00710, EC 1.2.1.3). Catalysed by aldehyde dehydrogenase (NAD+): J9309_11560.
- Acetaldehyde <=> Acetate. Acetaldehyde + NADP+ + H2O <=> Acetate + NADPH + H+ (R00711, EC 1.2.1.-). Catalysed by aldehyde dehydrogenase: J9309_05310.
- Glycolate <=> Glyoxylate. Glycolate + NADP+ <=> Glyoxylate + NADPH + H+ (R00465, EC 1.1.1.79). Catalysed by glyoxylate/hydroxypyruvate reductase: J9309_12920.
- Succinate <=> Succinyl-CoA. Succinyl-CoA + Acetate <=> Acetyl-CoA + Succinate (R10343, EC 2.8.3.18). Catalysed by succinyl-CoA:acetate CoA-transferase: J9309_08930.
- Pyruvate <=> Phosphoenolpyruvate. ATP + Pyruvate <=> ADP + Phosphoenolpyruvate (R00200, EC 2.7.1.40). Catalysed by pyruvate kinase: pyk (J9309_05205).
- Pyruvate <=> Acetyl-CoA. Pyruvate + CoA + NAD+ <=> Acetyl-CoA + CO2 + NADH + H+ (R00209, EC 1.2.1.104). Catalysed by pyruvate dehydrogenase E1 component subunit alpha: pdhA (J9309_07535); pyruvate dehydrogenase E1 component subunit beta: J9309_04055; dihydrolipoyl dehydrogenase: lpdA (J9309_10680), lpdA (J9309_10755); pyruvate dehydrogenase E2 component (dihydrolipoyllysine-residue acetyltransferase): J9309_07540.
- Succinate semialdehyde <=> Succinate. Succinate semialdehyde + NAD+ + H2O <=> Succinate + NADH + H+ (R00713, EC 1.2.1.16). Catalysed by succinate-semialdehyde dehydrogenase / glutarate-semialdehyde dehydrogenase: J9309_00515.
- Succinate semialdehyde <=> Succinate. Succinate semialdehyde + NADP+ + H2O <=> Succinate + NADPH + H+ (R00714, EC 1.2.1.16, 1.2.1.79). Catalysed by succinate-semialdehyde dehydrogenase / glutarate-semialdehyde dehydrogenase: J9309_00515.
- (S)-3-Hydroxybutanoyl-CoA <=> Acetoacetyl-CoA. (S)-3-Hydroxybutanoyl-CoA + NADP+ <=> Acetoacetyl-CoA + NADPH + H+ (R01976, EC 1.1.1.157). Catalysed by 3-hydroxybutyryl-CoA dehydrogenase: J9309_03055, J9309_12030.
- 2-Oxoglutarate <=> Succinyl-CoA. 2-Oxoglutarate + CoA + NAD+ <=> Succinyl-CoA + CO2 + NADH + H+ (R08549, EC 1.2.1.105). Catalysed by 2-oxoglutarate dehydrogenase E1 component: J9309_08980; dihydrolipoyl dehydrogenase: lpdA; 2-oxoglutarate dehydrogenase E2 component (dihydrolipoamide succinyltransferase): J9309_06840, odhB (J9309_08985), J9309_12080.
- L-Glutamate <=> L-Glutamyl-tRNA(Glu). tRNA(Glu) + L-Glutamate + ATP <=> L-Glutamyl-tRNA(Glu) + Diphosphate + AMP (R05578, EC 6.1.1.17). Catalysed by glutamyl-tRNA synthetase: J9309_05295.
- L-Glutamyl-tRNA(Glu) <=> (S)-4-Amino-5-oxopentanoate. L-Glutamyl-tRNA(Glu) + NADPH + H+ <=> (S)-4-Amino-5-oxopentanoate + tRNA(Glu) + NADP+ (R04109, EC 1.2.1.70). Catalysed by glutamyl-tRNA reductase: hemA (J9309_01130).
- (S)-4-Amino-5-oxopentanoate <=> 5-Aminolevulinate. 5-Aminolevulinate <=> (S)-4-Amino-5-oxopentanoate (R02272, EC 5.4.3.8). Catalysed by glutamate-1-semialdehyde 2,1-aminomutase: hemL (J9309_12355).
- 5-Aminolevulinate <=> Porphobilinogen. 2 5-Aminolevulinate <=> Porphobilinogen + 2 H2O (R00036, EC 4.2.1.24). Catalysed by porphobilinogen synthase: hemB (J9309_12325).
- Porphobilinogen <=> Hydroxymethylbilane. 4 Porphobilinogen + H2O <=> Hydroxymethylbilane + 4 Ammonia (R00084, EC 2.5.1.61). Catalysed by hydroxymethylbilane synthase: hemC (J9309_01125).
- Hydroxymethylbilane <=> Uroporphyrinogen III. Hydroxymethylbilane <=> Uroporphyrinogen III + H2O (R03165, EC 4.2.1.75). Catalysed by uroporphyrinogen-III synthase: J9309_01120, J9309_04170.
- 3-Phospho-D-glycerate <=> 3-Phosphonooxypyruvate. 3-Phospho-D-glycerate + NAD+ <=> 3-Phosphonooxypyruvate + NADH + H+ (R01513, EC 1.1.1.95). Catalysed by D-3-phosphoglycerate dehydrogenase / 2-oxoglutarate reductase: J9309_04975, J9309_08450.
- Glycerone phosphate <=> Methylglyoxal. Glycerone phosphate <=> Methylglyoxal + Orthophosphate (R01016, EC 4.2.3.3). Catalysed by methylglyoxal synthase: J9309_12425.
- D-Ribose 5-phosphate <=> 5-Phospho-alpha-D-ribose 1-diphosphate. ATP + D-Ribose 5-phosphate <=> AMP + 5-Phospho-alpha-D-ribose 1-diphosphate (R01049, EC 2.7.6.1). Catalysed by ribose-phosphate pyrophosphokinase: J9309_05565.
- L-Serine <=> O-Acetyl-L-serine. L-Serine + Acetyl-CoA <=> O-Acetyl-L-serine + CoA (R00586, EC 2.3.1.30). Catalysed by serine O-acetyltransferase: J9309_05850, J9309_07110.
- Hydrogen sulfide + O-Acetyl-L-serine <=> Acetate + L-Cysteine. O-Acetyl-L-serine + Hydrogen sulfide <=> L-Cysteine + Acetate (R00897, EC 2.5.1.47). Catalysed by cysteine synthase: cysK (J9309_05845).
- L-Serine <=> 5,10-Methylenetetrahydromethanopterin. L-Serine + 5,6,7,8-Tetrahydromethanopterin <=> 5,10-Methylenetetrahydromethanopterin + Glycine + H2O (R09099, EC 2.1.2.1). Catalysed by glycine hydroxymethyltransferase: J9309_03255.
- 2-Phospho-D-glycerate <=> 3-Phospho-D-glycerate (R01518, EC 5.4.2.12). Catalysed by 2,3-bisphosphoglycerate-independent phosphoglycerate mutase: J9309_02965.
- alpha-D-Glucose 6-phosphate <=> beta-D-Fructose 6-phosphate (R02740, EC 5.3.1.9). Catalysed by glucose-6-phosphate isomerase: pgi.
- Homogentisate <=> 4-Maleylacetoacetate. Homogentisate + Oxygen <=> 4-Maleylacetoacetate (R02519, EC 1.13.11.5). Catalysed by homogentisate 1,2-dioxygenase: J9309_10930.
- L-Aspartate 4-semialdehyde <=> (2S,4S)-4-Hydroxy-2,3,4,5-tetrahydrodipicolinate. L-Aspartate 4-semialdehyde + Pyruvate <=> (2S,4S)-4-Hydroxy-2,3,4,5-tetrahydrodipicolinate + H2O (R10147, EC 4.3.3.7). Catalysed by 4-hydroxy-tetrahydrodipicolinate synthase: J9309_11920.
- 3-Hydroxypimeloyl-CoA <=> 3-Oxopimeloyl-CoA. 3-Hydroxypimeloyl-CoA + NAD+ <=> 3-Oxopimeloyl-CoA + NADH + H+ (R05305, EC 1.1.1.35). Catalysed by 3-hydroxyacyl-CoA dehydrogenase / enoyl-CoA hydratase / 3-hydroxybutyryl-CoA epimerase: J9309_08845; 3-hydroxyacyl-CoA dehydrogenase: J9309_07810.
- 3-Oxopimeloyl-CoA <=> Glutaryl-CoA. 3-Oxopimeloyl-CoA + CoA <=> Glutaryl-CoA + Acetyl-CoA (R05586, EC 2.3.1.16). Catalysed by acetyl-CoA acyltransferase: J9309_07820.
- Ammonia <=> L-Glutamine. ATP + L-Glutamate + Ammonia <=> ADP + Orthophosphate + L-Glutamine (R00253, EC 6.3.1.2). Catalysed by glutamine synthetase: J9309_02300.
- 3'-Phosphoadenylyl sulfate <=> Adenylyl sulfate. 3'-Phosphoadenylyl sulfate + H2O <=> Adenylyl sulfate + Orthophosphate (R00508, EC 3.1.3.7). Catalysed by bifunctional oligoribonuclease and PAP phosphatase NrnA: J9309_12720.
- O-Succinyl-L-homoserine + Hydrogen sulfide <=> L-Homocysteine + Succinate (R01288, EC 2.5.1.-). Catalysed by O-succinylhomoserine sulfhydrylase: J9309_03105.
- Thiosulfate <=> Sulfite. Thiosulfate + Cyanide ion <=> Sulfite + Thiocyanate (R01931, EC 2.8.1.1). Catalysed by thiosulfate/3-mercaptopyruvate sulfurtransferase: J9309_11820; thiosulfate sulfurtransferase: J9309_10180.
- UDP-glucose <=> UDP-glucuronate. UDP-glucose + H2O + 2 NAD+ <=> UDP-glucuronate + 2 NADH + 2 H+ (R00286, EC 1.1.1.22). Catalysed by UDPglucose 6-dehydrogenase: J9309_04740.
- Ethanol <=> Acetaldehyde. Ethanol + NADP+ <=> Acetaldehyde + NADPH + H+ (R00746, EC 1.1.1.2). Catalysed by alcohol dehydrogenase (NADP+): J9309_05500.
- D-Fructose 1-phosphate <=> Glycerone phosphate. D-Fructose 1-phosphate <=> Glycerone phosphate + D-Glyceraldehyde (R02568, EC 4.1.2.13). Catalysed by fructose-bisphosphate aldolase, class II: fbaA.
- D-Glucose 1-phosphate <=> alpha-D-Glucose 6-phosphate (R00959, EC 5.4.2.2). Catalysed by phosphoglucomutase: J9309_07225.
- Pyridoxamine <=> Pyridoxal. Pyridoxamine + H2O + Oxygen <=> Pyridoxal + Ammonia + Hydrogen peroxide (R01710, EC 1.4.3.5). Catalysed by pyridoxamine 5'-phosphate oxidase: pdxH (J9309_11105).
- Pyridoxine <=> Pyridoxal. Pyridoxine + Oxygen <=> Pyridoxal + Hydrogen peroxide (R01711, EC 1.4.3.5). Catalysed by pyridoxamine 5'-phosphate oxidase: pdxH.
- L-Threonine <=> Glycine. L-Threonine <=> Glycine + Acetaldehyde (R00751, EC 4.1.2.48). Catalysed by threonine aldolase: J9309_03085.
- L-Homoserine <=> L-Aspartate 4-semialdehyde. L-Homoserine + NAD+ <=> L-Aspartate 4-semialdehyde + NADH + H+ (R01773, EC 1.1.1.3). Catalysed by homoserine dehydrogenase: J9309_11505.
- L-Homoserine <=> L-Aspartate 4-semialdehyde. L-Homoserine + NADP+ <=> L-Aspartate 4-semialdehyde + NADPH + H+ (R01775, EC 1.1.1.3). Catalysed by homoserine dehydrogenase: J9309_11505.
- L-Homoserine <=> O-Succinyl-L-homoserine. Succinyl-CoA + L-Homoserine <=> CoA + O-Succinyl-L-homoserine (R01777, EC 2.3.1.46). Catalysed by homoserine O-acetyltransferase/O-succinyltransferase: metX (J9309_03110).
- LL-2,6-Diaminoheptanedioate <=> meso-2,6-Diaminoheptanedioate (R02735, EC 5.1.1.7). Catalysed by diaminopimelate epimerase: J9309_06860.
- meso-2,6-Diaminoheptanedioate <=> L-Lysine. meso-2,6-Diaminoheptanedioate <=> L-Lysine + CO2 (R00451, EC 4.1.1.20). Catalysed by diaminopimelate decarboxylase: lysA (J9309_08340).
- D-Allose 6-phosphate <=> D-Allulose 6-phosphate (R09030, EC 5.3.1.6). Catalysed by ribose 5-phosphate isomerase B: rpiB.
- 3-Hydroxy-3-(4-methylpent-3-en-1-yl)glutaryl-CoA <=> 7-Methyl-3-oxo-6-octenoyl-CoA. 3-Hydroxy-3-(4-methylpent-3-en-1-yl)glutaryl-CoA <=> 7-Methyl-3-oxo-6-octenoyl-CoA + Acetate (R08090, EC 4.1.3.4). Catalysed by hydroxymethylglutaryl-CoA lyase: J9309_12860.
- 7-Methyl-3-oxo-6-octenoyl-CoA <=> 5-Methylhex-4-enoyl-CoA + Acetyl-CoA. 7-Methyl-3-oxo-6-octenoyl-CoA + CoA <=> 5-Methylhex-4-enoyl-CoA + Acetyl-CoA (R08091, EC 2.3.1.16). Catalysed by acetyl-CoA acyltransferase: J9309_07820.
- (2E)-5-Methylhexa-2,4-dienoyl-CoA <=> 3-Hydroxy-5-methylhex-4-enoyl-CoA. (2E)-5-Methylhexa-2,4-dienoyl-CoA + H2O <=> 3-Hydroxy-5-methylhex-4-enoyl-CoA (R08093, EC 4.2.1.17). Catalysed by 3-hydroxyacyl-CoA dehydrogenase / enoyl-CoA hydratase / 3-hydroxybutyryl-CoA epimerase: J9309_08845.
- 3-Hydroxy-5-methylhex-4-enoyl-CoA <=> 5-Methyl-3-oxo-4-hexenoyl-CoA. 3-Hydroxy-5-methylhex-4-enoyl-CoA + NAD+ <=> 5-Methyl-3-oxo-4-hexenoyl-CoA + NADH + H+ (R08094, EC 1.1.1.35). Catalysed by 3-hydroxyacyl-CoA dehydrogenase / enoyl-CoA hydratase / 3-hydroxybutyryl-CoA epimerase: J9309_08845.
- 5-Methyl-3-oxo-4-hexenoyl-CoA <=> 3-Methylcrotonyl-CoA. 5-Methyl-3-oxo-4-hexenoyl-CoA + CoA <=> 3-Methylcrotonyl-CoA + Acetyl-CoA (R08095, EC 2.3.1.16). Catalysed by acetyl-CoA acyltransferase: J9309_07820.
- O-Phospho-L-serine <=> 3-Phosphonooxypyruvate. O-Phospho-L-serine + 2-Oxoglutarate <=> 3-Phosphonooxypyruvate + L-Glutamate (R04173, EC 2.6.1.52). Catalysed by phosphoserine aminotransferase: serC (J9309_08445).
- 2,3,4,5-Tetrahydrodipicolinate <=> (2S,4S)-4-Hydroxy-2,3,4,5-tetrahydrodipicolinate. 2,3,4,5-Tetrahydrodipicolinate + NAD+ + H2O <=> (2S,4S)-4-Hydroxy-2,3,4,5-tetrahydrodipicolinate + NADH + H+ (R04198, EC 1.17.1.8). Catalysed by 4-hydroxy-tetrahydrodipicolinate reductase: dapB (J9309_12150).
- 2,3,4,5-Tetrahydrodipicolinate <=> (2S,4S)-4-Hydroxy-2,3,4,5-tetrahydrodipicolinate. 2,3,4,5-Tetrahydrodipicolinate + NADP+ + H2O <=> (2S,4S)-4-Hydroxy-2,3,4,5-tetrahydrodipicolinate + NADPH + H+ (R04199, EC 1.17.1.8). Catalysed by 4-hydroxy-tetrahydrodipicolinate reductase: dapB.
- 2,3,4,5-Tetrahydrodipicolinate <=> N-Succinyl-2-L-amino-6-oxoheptanedioate. Succinyl-CoA + 2,3,4,5-Tetrahydrodipicolinate + H2O <=> CoA + N-Succinyl-2-L-amino-6-oxoheptanedioate (R04365, EC 2.3.1.117). Catalysed by 2,3,4,5-tetrahydropyridine-2,6-dicarboxylate N-succinyltransferase: J9309_10470.
- N-Succinyl-LL-2,6-diaminoheptanedioate <=> N-Succinyl-2-L-amino-6-oxoheptanedioate. N-Succinyl-LL-2,6-diaminoheptanedioate + 2-Oxoglutarate <=> N-Succinyl-2-L-amino-6-oxoheptanedioate + L-Glutamate (R04475, EC 2.6.1.17). Catalysed by acetylornithine/N-succinyldiaminopimelate aminotransferase: J9309_07605, J9309_12505.
- Chloroacetaldehyde <=> Chloroacetic acid. Chloroacetaldehyde + NAD+ + H2O <=> Chloroacetic acid + NADH + H+ (R05286, EC 1.2.1.3). Catalysed by aldehyde dehydrogenase (NAD+): J9309_11560.
- trans-3-Chloroallyl aldehyde <=> trans-3-Chloroacrylic acid. trans-3-Chloroallyl aldehyde + H2O <=> trans-3-Chloroacrylic acid + 2 H+ (R05237, EC 1.2.1.3). Catalysed by aldehyde dehydrogenase (NAD+): J9309_11560.
- cis-3-Chloroallyl aldehyde <=> cis-3-Chloroacrylic acid. cis-3-Chloroallyl aldehyde + H2O <=> cis-3-Chloroacrylic acid + 2 H+ (R05238, EC 1.2.1.3). Catalysed by aldehyde dehydrogenase (NAD+): J9309_11560.
- Benzoylacetyl-CoA <=> Benzoyl-CoA. Benzoylacetyl-CoA + CoA <=> Benzoyl-CoA + Acetyl-CoA (R05506, EC 2.3.1.16). Catalysed by acetyl-CoA acyltransferase: J9309_07820.
- Trinitrotoluene <=> 4-Hydroxylamino-2,6-dinitrotoluene. Trinitrotoluene + 2 NADPH + 2 H+ <=> 4-Hydroxylamino-2,6-dinitrotoluene + 2 NADP+ + H2O (R08014, EC 1.-.-.-). Catalysed by N-ethylmaleimide reductase: J9309_13350.
- Trinitrotoluene <=> 4-Hydroxylamino-2,6-dinitrotoluene. Trinitrotoluene + 2 NADH + 2 H+ <=> 4-Hydroxylamino-2,6-dinitrotoluene + 2 NAD+ + H2O (R08017, EC 1.-.-.-). Catalysed by N-ethylmaleimide reductase: J9309_13350.
- Trinitrotoluene <=> 2-Hydroxylamino-4,6-dinitrotoluene. Trinitrotoluene + 2 NADH + 2 H+ <=> 2-Hydroxylamino-4,6-dinitrotoluene + 2 NAD+ + H2O (R08042, EC 1.-.-.-). Catalysed by N-ethylmaleimide reductase: J9309_13350.
- 3,24-Dioxocholest-4-en-26-oyl-CoA <=> 3-Oxochol-4-en-24-oyl-CoA. 3,24-Dioxocholest-4-en-26-oyl-CoA + CoA <=> 3-Oxochol-4-en-24-oyl-CoA + Propanoyl-CoA (R13467, EC 2.3.1.16). Catalysed by acetyl-CoA acyltransferase: J9309_07820.
- 3,22-Dioxochol-4-en-24-oyl-CoA <=> 3-Oxopregnene-20-carboxyl-CoA. 3,22-Dioxochol-4-en-24-oyl-CoA + CoA <=> 3-Oxopregnene-20-carboxyl-CoA + Acetyl-CoA (R13471, EC 2.3.1.16). Catalysed by acetyl-CoA acyltransferase: J9309_07820.
- 3-[(3aS,4S,5R,7aS)-5-Hydroxy-7a-methyl-1-oxooctahydro-1H-inden-4-yl]-3-oxopropanoyl-CoA <=> (3aS,4S,5R,7aS)-5-Hydroxy-7a-methyl-1-oxooctahydro-1H-indene-4-carboxyl-CoA + Acetyl-CoA. 3-[(3aS,4S,5R,7aS)-5-Hydroxy-7a-methyl-1-oxooctahydro-1H-inden-4-yl]-3-oxopropanoyl-CoA + CoA <=> (3aS,4S,5R,7aS)-5-Hydroxy-7a-methyl-1-oxooctahydro-1H-indene-4-carboxyl-CoA + Acetyl-CoA (R13479, EC 2.3.1.16). Catalysed by acetyl-CoA acyltransferase: J9309_07820.
- 9-Carboxy-6-methyl-3,7-dioxononanoyl-CoA <=> 7-Carboxy-4-methyl-5-oxoheptanoyl-CoA. 9-Carboxy-6-methyl-3,7-dioxononanoyl-CoA + CoA <=> 7-Carboxy-4-methyl-5-oxoheptanoyl-CoA + Acetyl-CoA (R13483, EC 2.3.1.16). Catalysed by acetyl-CoA acyltransferase: J9309_07820.

Modules complete in this genome:
- Pentose phosphate pathway, non-oxidative phase, fructose-6P => ribose-5P (M00007)
